# Phosphatidylcholine Biosynthesis PC(18:3(6Z,9Z,12Z)/22:6(4Z,7Z,10Z,13Z,16Z,19Z)) (SMP0080672, PW081688)

Organism: Bos taurus
Category: Metabolite Pathway / Metabolic
Propagated by homology from SMP0014502

## Reactions
1. Ethanolamine + Adenosine triphosphate => Adenosine diphosphate + Hydrogen Ion + O-Phosphoethanolamine; catalyst: Choline kinase alpha (CHKA); EC 2.7.1.82
2. Cytidine triphosphate + O-Phosphoethanolamine => CDP-Ethanolamine + Pyrophosphate; catalyst: Ethanolamine-phosphate cytidylyltransferase (PCYT2); EC 2.7.7.14
3. DG(18:3(6Z,9Z,12Z)/22:6(4Z,7Z,10Z,13Z,16Z,19Z)/0:0) + CDP-Ethanolamine => Cytidine monophosphate + PE(18:3(6Z,9Z,12Z)/22:6(4Z,7Z,10Z,13Z,16Z,19Z)); catalyst: Ethanolaminephosphotransferase 1 (SELENOI)
4. Transport: PE(18:3(6Z,9Z,12Z)/22:6(4Z,7Z,10Z,13Z,16Z,19Z)) [Endoplasmic Reticulum Membrane] => PE(18:3(6Z,9Z,12Z)/22:6(4Z,7Z,10Z,13Z,16Z,19Z)) [Mitochondrial membrane]
5. Transport: PE(18:3(6Z,9Z,12Z)/22:6(4Z,7Z,10Z,13Z,16Z,19Z)) [Mitochondrial Inner Membrane] => PE(18:3(6Z,9Z,12Z)/22:6(4Z,7Z,10Z,13Z,16Z,19Z)) [Mitochondrial membrane]
6. S-Adenosylmethionine + PE(18:3(6Z,9Z,12Z)/22:6(4Z,7Z,10Z,13Z,16Z,19Z)) => S-Adenosylhomocysteine + PE-NMe(18:3(6Z,9Z,12Z)/22:6(4Z,7Z,10Z,13Z,16Z,19Z)); catalyst: Phosphatidylethanolamine N-methyltransferase (PEMT)
7. PE-NMe(18:3(6Z,9Z,12Z)/22:6(4Z,7Z,10Z,13Z,16Z,19Z)) + S-Adenosylmethionine => S-Adenosylhomocysteine + PE-NMe2(18:3(6Z,9Z,12Z)/22:6(4Z,7Z,10Z,13Z,16Z,19Z)); catalyst: Phosphatidylethanolamine N-methyltransferase (PEMT); EC 2.1.1.71
8. PE-NMe2(18:3(6Z,9Z,12Z)/22:6(4Z,7Z,10Z,13Z,16Z,19Z)) + S-Adenosylmethionine => S-Adenosylhomocysteine + PC(18:3(6Z,9Z,12Z)/22:6(4Z,7Z,10Z,13Z,16Z,19Z)); catalyst: Phosphatidylethanolamine N-methyltransferase (PEMT); EC 2.1.1.71
9. Transport: PC(18:3(6Z,9Z,12Z)/22:6(4Z,7Z,10Z,13Z,16Z,19Z)) [Endoplasmic Reticulum Membrane] => PC(18:3(6Z,9Z,12Z)/22:6(4Z,7Z,10Z,13Z,16Z,19Z)) [Mitochondrial membrane]
10. Choline + Adenosine triphosphate => Adenosine diphosphate + Phosphorylcholine; catalyst: Choline kinase alpha (CHKA)
11. Cytidine triphosphate + Phosphorylcholine => CDP-Choline + Pyrophosphate; catalyst: Ethanolamine-phosphate cytidylyltransferase (PCYT2); EC 2.7.7.15
12. DG(18:3(6Z,9Z,12Z)/22:6(4Z,7Z,10Z,13Z,16Z,19Z)/0:0) + CDP-Choline => Cytidine monophosphate + PC(18:3(6Z,9Z,12Z)/22:6(4Z,7Z,10Z,13Z,16Z,19Z)) + Hydrogen Ion; catalyst: Ethanolaminephosphotransferase 1 (SELENOI)
13. PS(18:3(6Z,9Z,12Z)/22:6(4Z,7Z,10Z,13Z,16Z,19Z)) => Carbon dioxide + PE(18:3(6Z,9Z,12Z)/22:6(4Z,7Z,10Z,13Z,16Z,19Z)); catalyst: Phosphatidylserine decarboxylase proenzyme, mitochondrial (PISD)

## Proteins
Phosphatidylethanolamine N-methyltransferase (PEMT, Q7YRH6); Phosphatidylserine decarboxylase proenzyme, mitochondrial (PISD, Q58DH2); Ethanolamine-phosphate cytidylyltransferase (PCYT2, Q5EA75); Choline kinase alpha (CHKA, F1MI39); Ethanolaminephosphotransferase 1 (SELENOI, Q17QM4)

## Metabolites
Adenosine diphosphate; Adenosine triphosphate; CDP-Choline; CDP-Ethanolamine; Carbon dioxide; Choline; Cytidine monophosphate; Cytidine triphosphate; DG(18:3(6Z,9Z,12Z)/22:6(4Z,7Z,10Z,13Z,16Z,19Z)/0:0); Ethanolamine; Hydrogen Ion; O-Phosphoethanolamine; PC(18:3(6Z,9Z,12Z)/22:6(4Z,7Z,10Z,13Z,16Z,19Z)); PE(18:3(6Z,9Z,12Z)/22:6(4Z,7Z,10Z,13Z,16Z,19Z)); PE-NMe(18:3(6Z,9Z,12Z)/22:6(4Z,7Z,10Z,13Z,16Z,19Z)); PE-NMe2(18:3(6Z,9Z,12Z)/22:6(4Z,7Z,10Z,13Z,16Z,19Z)); PS(18:3(6Z,9Z,12Z)/22:6(4Z,7Z,10Z,13Z,16Z,19Z)); Phosphorylcholine; Pyrophosphate; S-Adenosylhomocysteine; S-Adenosylmethionine

## Summary
Phosphatidylcholines (PC) are a class of phospholipids that incorporate a phosphocholine headgroup into a diacylglycerol backbone. They are the most abundant phospholipid in eukaryotic cell membranes and has both structural and signalling roles. In eukaryotes, there exist two phosphatidylcholine biosynthesis pathways: the Kennedy pathway and the methylation pathway. The Kennedy pathway begins with the direct phosphorylation of free choline into phosphocholine followed by conversion into CDP-choline and subsequently phosphatidylcholine. It is the major synthesis route in animals. The methylation pathway involves the 3 successive methylations of phosphatidylethanolamine to form phosphatidylcholine. The first reaction of the Kennedy pathway involves the cytosol-localized enzyme choline/ethanolamine kinase catalyzing the conversion of choline into phosphocholine. Second, choline-phosphate cytidylyltransferase, localized to the endoplasmic reticulum membrane, catalyzes the conversion of phosphocholine to CDP-choline. Last, choline/ethanolaminephosphotransferase catalyzes phosphatidylcholine biosynthesis from CDP-choline. It requires either magnesium or manganese ions as cofactors. A parallel Kennedy pathway forms phosphatidylethanolamine from ethanolamine - the only difference being a different enzyme, ethanolamine-phosphate cytidylyltransferase, catalyzing the second step. Phosphatidylethanolamine is also synthesized from phosphatidylserine in the mitochondrial membrane by phosphatidylserine decarboxylase. Phosphatidylethanolamine funnels into the methylation pathway in which phosphatidylethanolamine N-methyltransferase (PEMT) then catalyzes three sequential N-methylation steps to convert phosphatidylethanolamine to phosphatidylcholine. PEMT uses S-adenosyl-L-methionine as a methyl donor.

## References
PMID 16305752, PMID 19393038, PMID 6859873